# Cysteine and methionine metabolism - Nocardioides sp. LMS-CY
KEGG pathway nocl00270
Organism: Nocardioides sp. LMS-CY (Prokaryotes > Bacteria > Actinomycetota > Nocardioides)
The steps and any description are KEGG's general ones. This genome's genes are matched to them by orthology.
Only part of this genome's gene assignments is listed here.
Class: Metabolism > Amino acid metabolism

[Methionine degradation (module M00035, partly present)]
1) L-Methionine => S-Adenosyl-L-methionine. Orthophosphate + Diphosphate + S-Adenosyl-L-methionine <=> ATP + L-Methionine + H2O (R00177, EC 2.5.1.6). Catalysed by S-adenosylmethionine synthetase: metK (KM427_14965).
2) S-Adenosyl-L-methionine => S-Adenosyl-L-homocysteine. Reaction R04858.
3) S-Adenosyl-L-homocysteine => L-Homocysteine. S-Adenosyl-L-homocysteine + H2O <=> Adenosine + L-Homocysteine (R00192, EC 3.13.2.1). Catalysed by adenosylhomocysteinase: ahcY (KM427_08415).
4) L-Serine + L-Homocysteine => L-Cystathionine. L-Serine + L-Homocysteine <=> L-Cystathionine + H2O (R01290, EC 4.2.1.22). Catalysed by cystathionine beta-synthase: KM427_20990.

[Further reactions]
  5'-Methylthioadenosine => S-Methyl-5-thio-D-ribose 1-phosphate. 5'-Methylthioadenosine + Orthophosphate <=> Adenine + S-Methyl-5-thio-D-ribose 1-phosphate (R01402, EC 2.4.2.28). Catalysed by purine-nucleoside/S-methyl-5'-thioadenosine phosphorylase / adenosine deaminase: pgeF (KM427_11125).
  L-Cystathionine => L-Homocysteine. L-Cystathionine + H2O <=> L-Homocysteine + Ammonia + Pyruvate (R01286, EC 4.4.1.13). Catalysed by cysteine-S-conjugate beta-lyase: KM427_24650.
  L-Homocysteine => L-Methionine. S-Methyl-L-methionine + L-Homocysteine <=> 2 L-Methionine (R11063, EC 2.1.1.10). Catalysed by homocysteine S-methyltransferase: mmuM (KM427_16490).
  L-Cysteine <=> Pyruvate. L-Cysteine + H2O <=> Hydrogen sulfide + Pyruvate + Ammonia (R00782, EC 4.4.1.13). Catalysed by cysteine-S-conjugate beta-lyase: KM427_24650.
  L-Cystine => Thiocysteine. L-Cystine + H2O <=> Pyruvate + Ammonia + Thiocysteine (R02408, EC 4.4.1.13). Catalysed by cysteine-S-conjugate beta-lyase: KM427_24650.
  3-Phosphonooxypyruvate <=> 3-Phospho-D-glycerate. 3-Phospho-D-glycerate + NAD+ <=> 3-Phosphonooxypyruvate + NADH + H+ (R01513, EC 1.1.1.95). Catalysed by D-3-phosphoglycerate dehydrogenase / 2-oxoglutarate reductase: serA (KM427_17940), serA (KM427_22000).
